WT (anicetdji/metabolic-modelling): Alanine and Aspartate Metabolism
Organism: Escherichia coli str. K-12 substr. MG1655
9 reactions and 13 genes.
The model file names no subsystems; reactions are grouped by the subsystem or pathway that their identifiers have in BiGG, VMH, KEGG or MetaCyc, so a group may be only a fragment of its pathway.

- L-Alanine <-> D-Alanine in the cytosol. Alanine racemase (EC 5.1.1.1), encoded by dadX or alr.
- D-Alanine + FAD + H2O -> FADH2 + Ammonium + Pyruvate in the cytosol. D-Amino acid dehydrogenase (EC 1.4.99.1), encoded by dadA.
- 2-Oxoglutarate + L-Alanine <-> L-Glutamate + Pyruvate in the cytosol. L-alanine transaminase (EC 2.6.1.2), encoded by alaA or alaC.
- 2-Oxoglutarate + L-Aspartate <-> L-Glutamate + Oxaloacetate in the cytosol. Aspartate transaminase (EC 2.6.1.1), encoded by aspC or tyrB.
- L-Asparagine + H2O -> L-Aspartate + Ammonium in the periplasm. L-asparaginase (EC 3.5.1.1, 3.5.1.38, 3.5.5.4), encoded by ansB.
- L-Asparagine + H2O -> L-Aspartate + Ammonium in the cytosol. L-asparaginase (EC 3.5.1.1, 3.5.1.38, 3.5.5.4), encoded by ansA or iaaA.
- L-Aspartate + ATP + L-Glutamine + H2O -> AMP + L-Asparagine + L-Glutamate + H+ + Diphosphate in the cytosol. Asparagine synthase (glutamine-hydrolysing) (EC 6.3.5.4), encoded by asnB.
- L-Aspartate + ATP + Ammonium -> AMP + L-Asparagine + H+ + Diphosphate in the cytosol. Asparagine synthetase (EC 6.3.1.1, 6.3.5.4), encoded by asnA or asnB.
- L-Aspartate -> Fumarate + Ammonium in the cytosol. L-aspartase (EC 4.3.1.1), encoded by aspA.